One subsystem of Klebsiella_pneumoniae_MGH_78578_SEED_model (yw595/SEED), a genome-scale metabolic model of Klebsiella pneumoniae subsp. pneumoniae MGH 78578: 7 reactions and 10 genes.

reaction | equation | compartment | EC | gene rule | PMID
L-threonine-O-3-phosphate carboxy-lyase | H+ + L-Threonine phosphate → CO2 + (R)-1-Aminopropan-2-yl phosphate | cytosol | 4.1.1.81 | peg.3227 | -
Nicotinate-nucleotide:dimethylbenzimidazole | Nicotinate ribonucleotide + Dimethylbenzimidazole ⇌ H+ + Niacin + alpha-Ribazole 5'-phosphate | cytosol | 2.4.2.21 | (peg.2471) or (peg.3185) | -
alpha-ribazole 5-phosphate phosphatase | H2O + alpha-Ribazole 5'-phosphate → Phosphate + H+ + alpha-Ribazole | cytosol | 3.1.3.73 | peg.691 | -
Adenosylcobalamin 5'-phosphate synthase | alpha-Ribazole + Adenosylcobinamide-GDP ⇌ GMP + Calomide | cytosol | 2.7.8.26 | peg.2472 | -
ATP:cob(I)yrinic acid-a,c-diamide Cobeta-adenosyltransferase | ATP + Cob(I)yrinate diamide ⇌ Triphosphate + Adenosyl cobyrinate diamide | cytosol | 2.5.1.17 | (peg.1288) or (peg.3218) or (peg.3534) | -
adenosylcobyric acid synthase (glutamine-hydrolysing) | 4 H2O + 4 ATP + 4 L-Glutamine + Adenosyl cobyrinate diamide ⇌ 4 ADP + 4 Phosphate + 4 L-Glutamate + 4 H+ + Adenosylcobyric acid | cytosol | 6.3.5.10 | peg.3187 | -
Adenosyl cobinamide phosphate guanyltransferase | GTP + H+ + Adenosyl cobinamide phosphate ⇌ PPi + Adenosylcobinamide-GDP | cytosol | 2.7.7.62 | peg.3186 | -

Genes: peg.691, peg.3227, peg.2471, peg.3185, peg.1288, peg.3218, peg.3534, peg.2472, peg.3186, peg.3187

Subsystem: Cobalamin synthesis